Tryptophan metabolism in Alloiococcus otitis ATCC 51267
Subsystem of 883081.3 (emmamglass/ProbioticsAndWomensHealth), a genome-scale metabolic model of Alloiococcus otitis ATCC 51267. It holds 8 reactions and 9 genes.
The model file names no subsystems; reactions are grouped by the subsystem or pathway that their identifiers have in BiGG, VMH, KEGG or MetaCyc, so a group may be only a fragment of its pathway.
Identifiers like rsa:RSal33209_0845 are KEGG genes, often of other species, which seem to stand in for this genome's matching genes.

reaction | equation | compartment | EC | gene rule | PMID
Hydorogen-peroxide:hydrogen-peroxide oxidoreductase | 2 3-Hydroxyanthranilate + 4 O2 -> 2 O2- + Cinnavalininate + 2 H2O2 + 2 H+ | cytosol | 1.11.1.21, 1.11.1.6 | rsa:RSal33209_0845 or too:C7K38_09640 | -
5-Hydroxyindoleacetaldehyde:NAD+ oxidoreductase | 5-Hydroxyindoleacetaldehyde + H2O + NAD <-> 5-Hydroxyindoleacetate + NADH + 2 H+ | cytosol | 1.2.1.3 | too:C7K38_09665 | -
Indole-3-acetaldehyde:NAD+ oxidoreductase | Indoleacetaldehyde + H2O + NAD <-> Indoleacetate + NADH + 2 H+ | cytosol | 1.2.1.3 | too:C7K38_09665 | -
2-Aminomuconate Aminohydrolase | o-Aminomuconate + H2O -> 4-Oxalocrotonate + NH3 | cytosol | 3.5.99.5 | xba:C7S18_00565 or sufl:FIL70_14010 | -
Indole Acetamide Hydrolase | Indole-3-acetamide + H2O -> NH3 + Indoleacetate | cytosol | 3.5.1.4 | dpm:FNV33_01390 or vei:Veis_0353 or lagg:B0E33_10030 | -
Arylformamidase | N-Formylkynurenine + H2O <-> L-Kynurenine + Formate + H+ | cytosol | 3.5.1.9 | smu:SMU_1172c | -
Aryl-formylamine amidohydrolase | 5-Hydroxy-N-formylkynurenine + H2O <-> 5-Hydroxykynurenine + Formate + H+ | cytosol | 3.5.1.9 | smu:SMU_1172c | -
N-Formylanthranilate amidohydrolase | Formylanthranilate + H2O <-> Formate + H+ + Anthranilate | cytosol | 3.5.1.9 | smu:SMU_1172c | -